One subsystem of Path2Models BMID000000142158, a genome-scale metabolic model of Meiothermus ruber (strain ATCC 35948 / DSM 1279 / VKM B-1258 / 21): 1 reaction and 2 genes.
The model assigns no subsystems; reactions are grouped by the KEGG pathway of their KEGG reaction, so a group may be only a fragment of its pathway. Arrows are two-way because the pipeline did not curate directions.

- H(+) + 2 pyruvate <=> CO(2) + 2-acetyllactate in the intracellular. pyruvate:pyruvate acetaldehydetransferase (decarboxylating) (EC 2.2.1.6, 4.1.3.18), encoded by MetaCyc_GI6U_1951_MONOMER or MetaCyc_GI6U_1952_MONOMER. KEGG R00006, R00226.

Genes: MetaCyc_GI6U_1951_MONOMER, MetaCyc_GI6U_1952_MONOMER

Subsystem: C5-Branched dibasic acid metabolism